Fatty Acid Metabolism in an organism or community that the file does not name
Subsystem of JX_bin_8_pep (JianfengLiu1/Biohydrogen_GEMs_iMeta), a genome-scale metabolic model of an organism or community that the file does not name. It holds 8 reactions.
The model file names no subsystems; reactions are grouped by the subsystem or pathway that their identifiers have in BiGG, VMH, KEGG or MetaCyc, so a group may be only a fragment of its pathway.

1. Stearoyl CoA desaturase  n C180CoA   n C181CoA (DESAT18), EC 1.14.19.1
   H+ + NADPH + O2 + Stearoyl-CoA (n-C18:0CoA) → 2 H2O + NADP+ + Octadecenoyl-CoA (n-C18:1CoA)  (cytosol)

2. Fatty acid synthase  n C100 (FAS100), EC 2.3.1.85
   3 H+ + Malonyl CoA + 2 NADPH + Octanoate (n-C8:0) → CO2 + CoA + Decanoate (n-C10:0) + H2O + 2 NADP+  (cytosol)

3. Fatty acid synthase  n C120 (FAS120), EC 2.3.1.85
   Decanoate (n-C10:0) + 3 H+ + Malonyl CoA + 2 NADPH → CO2 + CoA + Dodecanoate (n-C12:0) + H2O + 2 NADP+  (cytosol)

4. Fatty acid synthase  n C140 (FAS140), EC 2.3.1.85
   Dodecanoate (n-C12:0) + 3 H+ + Malonyl CoA + 2 NADPH → CO2 + CoA + H2O + 2 NADP+ + Tetradecanoate (n-C14:0)  (cytosol)

5. Fatty acid oxidation (tetradecanoate) (FAO1)
   ATP + 7 CoA + 6 FAD + 6 H2O + 6 NAD+ + Tetradecanoate (n-C14:0) → 7 Acetyl-CoA + AMP + 6 FADH2 + 6 H+ + 6 NADH + Diphosphate  (cytosol)

6. PLIPA1E160, EC 3.1.1.32
   H2O + Phosphatidylethanolamine (dihexadecanoyl, n-C16:0) → 2-Acyl-sn-glycero-3-phosphoethanolamine (n-C16:0) + H+ + Hexadecanoate (n-C16:0)  (cytosol)

7. Fatty acid oxidation (n-C16:0) (FAO2)
   ATP + 8 CoA + 7 FAD + 7 H2O + Hexadecanoate (n-C16:0) + 7 NAD+ → 8 Acetyl-CoA + AMP + 7 FADH2 + 7 H+ + 7 NADH + Diphosphate  (cytosol)

8. PLIPA1E180, EC 3.1.1.32
   H2O + Phosphatidylethanolamine (dioctadecanoyl, n-C18:0) → 2-Acyl-sn-glycero-3-phosphoethanolamine (n-C18:0) + H+ + Octadecanoate (n-C18:0)  (cytosol)